Nitrogen metabolism in Sphingomonas wittichii (strain RW1 / DSM 6014 / JCM 10273)
Subsystem of Path2Models BMID000000140550, a genome-scale metabolic model of Sphingomonas wittichii (strain RW1 / DSM 6014 / JCM 10273). It holds 25 reactions and 60 genes.
The model assigns no subsystems; reactions are grouped by the KEGG pathway of their KEGG reaction, so a group may be only a fragment of its pathway. Arrows are two-way because the pipeline did not curate directions.

1. L-Glutamate:ammonia ligase (ADP-forming), EC 6.3.1.2
   H(+) + L-glutamine zwitterion + ADP + phosphate <-> NH4(+) + ATP + L-glutamate  (intracellular)
   Genes: Swit_1667 or Swit_4831 or Swit_2796 or MetaCyc_GHZK_1688_MONOMER or MetaCyc_GHZK_4886_MONOMER

2. L-Glutamate:NADP+ oxidoreductase (transaminating), EC 1.4.1.13
   H(+) + 2-oxoglutarate + L-glutamine zwitterion + NADPH <-> NADP(+) + 2 L-glutamate  (intracellular)
   Genes: Swit_0264 or Swit_0265 or Swit_0657 or Swit_0659 or Swit_0418 or Swit_1330 or Swit_3551 or Swit_4172 or Swit_4604 or Swit_5321 or Swit_4039 or Swit_4548 or MetaCyc_GHZK_669_MONOMER or MetaCyc_GHZK_671_MONOMER or MetaCyc_GHZK_4839_MONOMER

3. L-glutamate:NAD+ oxidoreductase (transaminating), EC 1.4.1.14
   H(+) + NADH(2-) + 2-oxoglutarate + L-glutamine zwitterion <-> NAD(+) + 2 L-glutamate  (intracellular)
   Genes: Swit_0264 or Swit_0265 or Swit_0657 or Swit_0659 or Swit_0418 or Swit_1330 or Swit_3551 or Swit_4172 or Swit_4604 or Swit_5321 or Swit_4039 or Swit_4548 or MetaCyc_GHZK_269_MONOMER or MetaCyc_GHZK_270_MONOMER

4. L-glutamate:NAD+ oxidoreductase (deaminating), EC 1.4.1.2, 1.4.1.3, 1.4.1.4
   H2O + NAD(+) + L-glutamate <-> H(+) + NADH(2-) + NH4(+) + 2-oxoglutarate  (intracellular)
   Genes: Swit_4604 or Swit_0418 or Swit_1330 or Swit_5321 or Swit_0264 or Swit_0265 or Swit_0657 or Swit_0659 or Swit_3551 or Swit_4172 or MetaCyc_GHZK_4655_MONOMER

5. L-Glutamate:NADP+ oxidoreductase (deaminating), EC 1.4.1.13, 1.4.1.2, 1.4.1.3, 1.4.1.4
   H2O + NADP(+) + L-glutamate <-> H(+) + NH4(+) + 2-oxoglutarate + NADPH  (intracellular)
   Genes: Swit_0418 or Swit_1330 or Swit_5321 or Swit_0264 or Swit_0265 or Swit_0657 or Swit_0659 or Swit_3551 or Swit_4172 or Swit_4604 or MetaCyc_GHZK_424_MONOMER or MetaCyc_GHZK_669_MONOMER or MetaCyc_GHZK_671_MONOMER or MetaCyc_GHZK_1348_MONOMER or MetaCyc_GHZK_4839_MONOMER or MetaCyc_GHZK_5150_MONOMER

6. Formamide amidohydrolase, EC 3.5.1.49
   formamide + H2O <-> NH4(+) + formate  (intracellular)
   Genes: Swit_0965 or MetaCyc_GHZK_1643_MONOMER or MetaCyc_GHZK_980_MONOMER

7. NIRBD-RXN.c, EC 1.6.6.-, 1.7.1.4
   5 H(+) + 3 NADH(2-) + nitrite <-> NH4(+) + 2 H2O + 3 NAD(+)  (intracellular)
   Genes: Swit_1707 or Swit_1708

8. nitrite:NAD+ oxidoreductase, EC 1.17.3.2, 1.7.1.1, 1.7.1.2
   H(+) + NADH(2-) + nitrate <-> nitrite + H2O + NAD(+)  (intracellular)
   Genes: Swit_1709 or MetaCyc_GHZK_1730_MONOMER

9. nitrous-oxide:NAD+ oxidoreductase, EC 1.7.1.14, 1.7.2.5, 1.7.99.7
   H2O + dinitrogen oxide + NAD(+) <-> H(+) + NADH(2-) + 2 nitric oxide  (intracellular)
   Genes: Swit_4614 or Swit_5200

10. nitric-oxide:ferricytochrome-c oxidoreductase, EC 1.7.2.1
   H2O + nitric oxide + ferricytochrome c <-> H(+) + nitrite + ferrocytochrome c  (intracellular)
   Genes: Swit_1793

11. nitrous-oxide:ferricytochrome-c oxidoreductase, EC 1.7.2.5
   H2O + 2 ferricytochrome c + dinitrogen oxide <-> 2 H(+) + 2 nitric oxide + 2 ferrocytochrome c  (intracellular)
   Genes: Swit_4614 or Swit_5200

12. ammonia:ferricytochrome-c oxidoreductase, EC 1.7.2.2
   6 H(+) + nitrite + 6 ferrocytochrome c <-> NH4(+) + 2 H2O + 6 ferricytochrome c  (intracellular)
   Genes: Swit_1707 or Swit_1708

13. Nitrite reductase (NAD(P)H), EC 1.7.1.4
   5 H(+) + nitrite + 3 NADPH <-> NH4(+) + 2 H2O + 3 NADP(+)  (intracellular)
   Genes: Swit_1707 or Swit_1708 or MetaCyc_GHZK_1728_MONOMER or MetaCyc_GHZK_1729_MONOMER

14. nitrite:NADP+ oxidoreductase, EC 1.7.1.1, 1.7.1.2, 1.7.1.3
   H(+) + nitrate + NADPH <-> nitrite + H2O + NADP(+)  (intracellular)
   Genes: Swit_1709

15. nitrous-oxide:NADP+ oxidoreductase, EC 1.7.1.14, 1.7.2.5
   H2O + NADP(+) + dinitrogen oxide <-> H(+) + 2 nitric oxide + NADPH  (intracellular)
   Genes: Swit_4614 or Swit_5200 or MetaCyc_GHZK_5029_MONOMER

16. nitric-oxide:oxidized azurin oxidoreductase, EC 1.7.2.1
   H2O + nitric oxide + an oxidized azurin <-> H(+) + nitrite + a reduced azurin  (intracellular)
   Genes: Swit_1793

17. nitrite:acceptor oxidoreductase, EC 1.7.99.4
   nitrite + H2O + an oxidized electron acceptor <-> nitrate + AH2  (intracellular)
   Genes: Swit_1709 or MetaCyc_GHZK_1730_MONOMER

18. nitrite:ferredoxin oxidoreductase, EC 1.7.7.2
   nitrite + 2 oxidized ferredoxin + H2O <-> 2 reduced ferredoxin + nitrate  (intracellular)
   Genes: Swit_1709

19. Ammonia:ferredoxin oxidoreductase, EC 1.7.7.1
   7 H(+) + nitrite + 6 reduced ferredoxin <-> NH4(+) + 6 oxidized ferredoxin + 2 H2O  (intracellular)
   Genes: Swit_1707 or Swit_1708

20. Nitrile aminohydrolase, EC 3.5.5.1, 3.5.5.2, 3.5.5.5, 3.5.5.7
   2 H2O + a nitrile <-> NH4(+) + fatty acid anion  (intracellular)
   Genes: Swit_2469 or MetaCyc_GHZK_568_MONOMER or MetaCyc_GHZK_845_MONOMER or MetaCyc_GHZK_1221_MONOMER or MetaCyc_GHZK_1716_MONOMER or MetaCyc_GHZK_2494_MONOMER or MetaCyc_GHZK_1002_MONOMER or MetaCyc_GHZK_4228_MONOMER

21. R09809, EC 1.7.1.14
   H2O + dinitrogen oxide <-> NH4(+) + nitric oxide  (intracellular)
   Genes: Swit_4614 or Swit_5200

22. Carbon-dioxide:ammonia ligase (ADP-forming,carbamate-phosphorylating), EC 6.3.4.16
   3 H(+) + carbamoyl phosphate(2-) + 2 ADP + phosphate <-> CO(2) + NH4(+) + H2O + 2 ATP  (intracellular)
   Genes: MetaCyc_GHZK_2185_MONOMER or MetaCyc_GHZK_2923_MONOMER

23. carbonate hydro-lyase (carbon-dioxide-forming), EC 1.6.5.4, 4.2.1.1
   H(+) + bicarbonate <-> CO(2) + H2O  (intracellular)
   Genes: Swit_0240 or Swit_2233 or MetaCyc_GHZK_1103_MONOMER or MetaCyc_GHZK_245_MONOMER or MetaCyc_GHZK_2256_MONOMER or MetaCyc_GHZK_2846_MONOMER or MetaCyc_GHZK_3120_MONOMER or MetaCyc_GHZK_4315_MONOMER

24. R09808, EC 1.7.1.14
   dinitrogen oxide + dinitrogen <-> hydrogen azide + nitric oxide  (intracellular)
   Genes: Swit_4614 or Swit_5200

25. ethylnitronate:oxygen 2-oxidoreductase (nitrite-forming), EC 1.13.12.16
   H(+) + nitrite + H2O + flavin mononucleotide + acetaldehyde <-> FMNH2 + nitroethane + dioxygen  (intracellular)
   Genes: Swit_2031 or Swit_3136 or Swit_3599

Genes: Swit_0264, Swit_0265, Swit_0657, Swit_0659, Swit_0418, Swit_1330, Swit_3551, Swit_4172, Swit_4604, Swit_5321, Swit_4039, Swit_4548, MetaCyc_GHZK_669_MONOMER, MetaCyc_GHZK_671_MONOMER, MetaCyc_GHZK_4839_MONOMER, MetaCyc_GHZK_269_MONOMER, MetaCyc_GHZK_270_MONOMER, MetaCyc_GHZK_4655_MONOMER, MetaCyc_GHZK_424_MONOMER, MetaCyc_GHZK_1348_MONOMER, MetaCyc_GHZK_5150_MONOMER, Swit_1667, Swit_4831, Swit_2796, MetaCyc_GHZK_1688_MONOMER, MetaCyc_GHZK_4886_MONOMER, Swit_0965, MetaCyc_GHZK_1643_MONOMER, MetaCyc_GHZK_980_MONOMER, Swit_1709, MetaCyc_GHZK_1730_MONOMER, Swit_2031, Swit_3136, Swit_3599, Swit_1707, Swit_1708, MetaCyc_GHZK_1728_MONOMER, MetaCyc_GHZK_1729_MONOMER, Swit_1793, Swit_2469, MetaCyc_GHZK_568_MONOMER, MetaCyc_GHZK_845_MONOMER, MetaCyc_GHZK_1221_MONOMER, MetaCyc_GHZK_1716_MONOMER, MetaCyc_GHZK_2494_MONOMER, MetaCyc_GHZK_1002_MONOMER, MetaCyc_GHZK_4228_MONOMER, Swit_0240, Swit_2233, MetaCyc_GHZK_1103_MONOMER, MetaCyc_GHZK_245_MONOMER, MetaCyc_GHZK_2256_MONOMER, MetaCyc_GHZK_2846_MONOMER, MetaCyc_GHZK_3120_MONOMER, MetaCyc_GHZK_4315_MONOMER, Swit_4614, Swit_5200, MetaCyc_GHZK_5029_MONOMER, MetaCyc_GHZK_2185_MONOMER, MetaCyc_GHZK_2923_MONOMER